Metabolic pathways - Thermodesulfobium narugense (part 5 of 5)
KEGG pathway tnr01100
Organism: Thermodesulfobium narugense (Prokaryotes > Bacteria > Thermodesulfobiota > Thermodesulfobium)
Derived from the reference map by orthology, which does not show that the pathway is active here.
Only part of this genome's gene assignments is listed here.

[Further reactions]
- dUDP <=> dUMP. ATP + dUMP <=> ADP + dUDP (R02098, EC 2.7.4.9). Catalysed by dTMP kinase: Thena_0755.
- dUMP <=> dCMP. dCMP + H2O <=> dUMP + Ammonia (R01663, EC 3.5.4.12). Catalysed by dCMP deaminase: Thena_0587.
- dUTP <=> UTP. UTP + Formate <=> dUTP + CO2 + H2O (R11635, EC 1.1.98.6). Catalysed by ribonucleoside-triphosphate reductase (formate): Thena_1081.
- CTP <=> dCTP. CTP + Formate <=> dCTP + CO2 + H2O (R11636, EC 1.1.98.6). Catalysed by ribonucleoside-triphosphate reductase (formate): Thena_1081.
- L-Serine <=> Dehydroalanine. L-Serine <=> Dehydroalanine + H2O (R00590, EC 4.3.1.17). Catalysed by L-serine dehydratase: Thena_1271, Thena_1272.
- L-Serine <=> 5,10-Methylenetetrahydromethanopterin. L-Serine + 5,6,7,8-Tetrahydromethanopterin <=> 5,10-Methylenetetrahydromethanopterin + Glycine + H2O (R09099, EC 2.1.2.1). Catalysed by glycine hydroxymethyltransferase: Thena_0354.
- Hydroxyproline <=> L-1-Pyrroline-3-hydroxy-5-carboxylate. Hydroxyproline + NAD+ <=> L-1-Pyrroline-3-hydroxy-5-carboxylate + NADH + H+ (R03291, EC 1.5.1.2). Catalysed by pyrroline-5-carboxylate reductase: Thena_0801.
- Hydroxyproline <=> L-1-Pyrroline-3-hydroxy-5-carboxylate. Hydroxyproline + NADP+ <=> L-1-Pyrroline-3-hydroxy-5-carboxylate + NADPH + H+ (R03293, EC 1.5.1.2). Catalysed by pyrroline-5-carboxylate reductase: Thena_0801.
- UMP <=> UTP. UTP + H2O <=> UMP + Diphosphate (R00662, EC 3.6.1.9). Catalysed by nucleoside triphosphate diphosphatase: Thena_0481.
- UMP <=> Uridine. UMP + H2O <=> Uridine + Orthophosphate (R00963, EC 3.1.3.5). Catalysed by 5'/3'-nucleotidase: Thena_1251.
- UMP <=> Uracil. UMP + Diphosphate <=> Uracil + 5-Phospho-alpha-D-ribose 1-diphosphate (R00966, EC 2.4.2.9). Catalysed by pyrimidine operon attenuation protein / uracil phosphoribosyltransferase: Thena_0725.
- Thiamin diphosphate <=> Thiamin triphosphate. Thiamin diphosphate + ADP <=> Thiamin triphosphate + AMP (R11319, EC 2.7.4.3). Catalysed by adenylate kinase: Thena_1602.
- Inositol 1-phosphate <=> myo-Inositol. Inositol 1-phosphate + H2O <=> myo-Inositol + Orthophosphate (R01185, EC 3.1.3.25). Catalysed by myo-inositol-1(or 4)-monophosphatase: Thena_0952.
- 1-Phosphatidyl-D-myo-inositol <=> Phosphatidyl-myo-inositol monomannoside. GDP-D-mannose + 1-Phosphatidyl-D-myo-inositol <=> GDP + Phosphatidyl-myo-inositol monomannoside (R12038, EC 2.4.1.345). Catalysed by phosphatidyl-myo-inositol alpha-mannosyltransferase: Thena_0576.
- Phosphatidyl-myo-inositol monomannoside <=> Triacylated phosphatidyl-myo-inositol monomannoside. Acyl-CoA + Phosphatidyl-myo-inositol monomannoside <=> CoA + Triacylated phosphatidyl-myo-inositol monomannoside (R12039, EC 2.3.1.265). Catalysed by phosphatidylinositol dimannoside acyltransferase: Thena_0577.
- Phosphatidyl-myo-inositol dimannoside <=> Triacylated phosphatidyl-myo-inositol dimannoside. Acyl-CoA + Phosphatidyl-myo-inositol dimannoside <=> CoA + Triacylated phosphatidyl-myo-inositol dimannoside (R12042, EC 2.3.1.265). Catalysed by phosphatidylinositol dimannoside acyltransferase: Thena_0577.
- Menaquinone <=> Menaquinol. Menaquinone + H+ + NADH <=> Menaquinol + NAD+ (R02964, EC 1.6.5.2). Catalysed by NAD(P)H dehydrogenase (quinone): Thena_0928.
- 2-Polyprenyl-6-methoxy-1,4-benzoquinone <=> 2-Polyprenyl-3-methyl-6-methoxy-1,4-benzoquinone. 2-Polyprenyl-6-methoxy-1,4-benzoquinone + S-Adenosyl-L-methionine <=> 2-Polyprenyl-3-methyl-6-methoxy-1,4-benzoquinone + S-Adenosyl-L-homocysteine (R08774). Catalysed by demethylmenaquinone methyltransferase / 2-methoxy-6-polyprenyl-1,4-benzoquinol methylase: Thena_1430.
- Links Ubiquinol and Ubiquinone. 2 Ubiquinol + Oxygen + 4 H+ <=> 2 Ubiquinone + 2 H2O + 4 H+ (R11325, EC 7.1.1.7). Catalysed by cytochrome bd ubiquinol oxidase subunit I: Thena_1530; cytochrome bd ubiquinol oxidase subunit II: Thena_1529.
- L-Aspartate 4-semialdehyde <=> L-Homocysteine. Hydrogen sulfide + L-Aspartate 4-semialdehyde + 2 Reduced ferredoxin + 2 H+ <=> L-Homocysteine + H2O + 2 Oxidized ferredoxin (R12505, EC 2.8.1.16). Catalysed by L-aspartate semialdehyde sulfurtransferase: Thena_0230; L-aspartate semialdehyde sulfurtransferase ferredoxin: Thena_0231.
- meso-2,6-Diaminoheptanedioate <=> UDP-N-acetylmuramoyl-L-alanyl-gamma-D-glutamyl-meso-2,6-diaminopimelate. ATP + UDP-N-acetylmuramoyl-L-alanyl-D-glutamate + meso-2,6-Diaminoheptanedioate <=> ADP + Orthophosphate + UDP-N-acetylmuramoyl-L-alanyl-gamma-D-glutamyl-meso-2,6-diaminopimelate (R02788, EC 6.3.2.13). Catalysed by UDP-N-acetylmuramoyl-L-alanyl-D-glutamate--2,6-diaminopimelate ligase: Thena_0660.
- UDP-N-acetylmuramoyl-L-alanyl-gamma-D-glutamyl-meso-2,6-diaminopimelate <=> UDP-N-acetylmuramoyl-L-alanyl-D-glutamyl-6-carboxy-L-lysyl-D-alanyl-D-alanine. ATP + UDP-N-acetylmuramoyl-L-alanyl-gamma-D-glutamyl-meso-2,6-diaminopimelate + D-Alanyl-D-alanine <=> ADP + Orthophosphate + UDP-N-acetylmuramoyl-L-alanyl-D-glutamyl-6-carboxy-L-lysyl-D-alanyl-D-alanine (R04617, EC 6.3.2.10). Catalysed by UDP-N-acetylmuramoyl-tripeptide--D-alanyl-D-alanine ligase: Thena_0661.
- UDP-N-acetylmuramoyl-L-alanyl-D-glutamyl-6-carboxy-L-lysyl-D-alanyl-D-alanine <=> Undecaprenyl-diphospho-N-acetylmuramoyl-L-alanyl-D-glutamyl-meso-2,6-diaminopimeloyl-D-alanyl-D-alanine. UDP-N-acetylmuramoyl-L-alanyl-D-glutamyl-6-carboxy-L-lysyl-D-alanyl-D-alanine + di-trans,poly-cis-Undecaprenyl phosphate <=> UMP + Undecaprenyl-diphospho-N-acetylmuramoyl-L-alanyl-D-glutamyl-meso-2,6-diaminopimeloyl-D-alanyl-D-alanine (R05630, EC 2.7.8.13). Catalysed by phospho-N-acetylmuramoyl-pentapeptide-transferase: Thena_0662.
- Undecaprenyl-diphospho-N-acetylmuramoyl-L-alanyl-D-glutamyl-meso-2,6-diaminopimeloyl-D-alanyl-D-alanine <=> Undecaprenyl-diphospho-N-acetylmuramoyl-(N-acetylglucosamine)-L-alanyl-D-glutamyl-meso-2,6-diaminopimeloyl-D-alanyl-D-alanine. Undecaprenyl-diphospho-N-acetylmuramoyl-L-alanyl-D-glutamyl-meso-2,6-diaminopimeloyl-D-alanyl-D-alanine + UDP-N-acetyl-alpha-D-glucosamine <=> Undecaprenyl-diphospho-N-acetylmuramoyl-(N-acetylglucosamine)-L-alanyl-D-glutamyl-meso-2,6-diaminopimeloyl-D-alanyl-D-alanine + UDP (R05032, EC 2.4.1.227). Catalysed by UDP-N-acetylglucosamine--N-acetylmuramyl-(pentapeptide) pyrophosphoryl-undecaprenol N-acetylglucosamine transferase: Thena_0665.
- UDP-glucose <=> D-Glucose 1-phosphate. UDP-glucose + H2O <=> UMP + D-Glucose 1-phosphate (R00287, EC 3.6.1.9). Catalysed by nucleoside triphosphate diphosphatase: Thena_0481.
- D-Glucuronolactone <=> D-Glucarate. D-Glucuronolactone + NAD+ + 2 H2O <=> D-Glucarate + NADH + H+ (R02957, EC 1.2.1.3). Catalysed by aldehyde dehydrogenase (NAD+): Thena_0877.
- Indole-3-acetaldehyde <=> Indole-3-acetate. Indole-3-acetaldehyde + NAD+ + H2O <=> Indole-3-acetate + NADH + H+ (R02678, EC 1.2.1.3). Catalysed by aldehyde dehydrogenase (NAD+): Thena_0877.
- (Indol-3-yl)acetamide <=> Indole-3-acetate. (Indol-3-yl)acetamide + H2O <=> Indole-3-acetate + Ammonia (R03096, EC 3.5.1.4). Catalysed by amidase: Thena_0861.
- Nicotinate D-ribonucleotide <=> Nicotinate. Nicotinate D-ribonucleotide + Diphosphate + ADP + Orthophosphate <=> Nicotinate + 5-Phospho-alpha-D-ribose 1-diphosphate + ATP + H2O + H+ (R01724, EC 6.3.4.21). Catalysed by nicotinate phosphoribosyltransferase: Thena_1525.
- Nicotinate D-ribonucleotide <=> Deamino-NAD+. Deamino-NAD+ + H2O <=> AMP + Nicotinate D-ribonucleotide (R03004, EC 3.6.1.9). Catalysed by nucleoside triphosphate diphosphatase: Thena_0481.
- Nicotinate D-ribonucleotide <=> Nicotinate D-ribonucleoside. Nicotinate D-ribonucleotide + H2O <=> Nicotinate D-ribonucleoside + Orthophosphate (R03346, EC 3.1.3.5). Catalysed by 5'/3'-nucleotidase: Thena_1251.
- Nicotinate D-ribonucleoside <=> Nicotinate. Nicotinate D-ribonucleoside + Orthophosphate <=> Nicotinate + alpha-D-Ribose 1-phosphate + H+ (R02295, EC 2.4.2.1). Catalysed by purine-nucleoside phosphorylase: Thena_0804.
- NAD+ <=> NADP+. ATP + NAD+ <=> ADP + NADP+ (R00104, EC 2.7.1.23). Catalysed by NAD+ kinase: Thena_0996.
- NAD+ <=> Nicotinamide. NAD+ + Histone N6-acetyl-L-lysine + H2O <=> Nicotinamide + Histone-L-lysine + O-Acetyl-ADP-ribose + H+ (R10633, EC 2.3.1.286). Catalysed by NAD-dependent protein deacetylase/lipoamidase: Thena_0187.
- NAD+ <=> Nicotinamide. NAD+ + Protein N6-acetyl-L-lysine + H2O <=> Nicotinamide + Protein lysine + O-Acetyl-ADP-ribose + H+ (R10634, EC 2.3.1.286). Catalysed by NAD-dependent protein deacetylase/lipoamidase: Thena_0187.
- dGDP <=> dGTP. dGTP + Pyruvate <=> dGDP + Phosphoenolpyruvate (R01858, EC 2.7.1.40). Catalysed by pyruvate kinase: Thena_1219.
- dGDP <=> dGMP. ATP + dGMP <=> ADP + dGDP (R02090, EC 2.7.4.8). Catalysed by guanylate kinase: Thena_0786.
- dCDP <=> dCMP. ATP + dCMP <=> ADP + dCDP (R01665, EC 2.7.4.25). Catalysed by CMP/dCMP kinase: Thena_0768.
- L-Alanine <=> D-Alanine (R00401, EC 5.1.1.1). Catalysed by alanine racemase: Thena_0239.
- Formate <=> CO2. Formate + NAD+ <=> H+ + CO2 + NADH (R00519, EC 1.17.1.9). Catalysed by formate dehydrogenase major subunit: Thena_1140, Thena_1144, Thena_1145; formate dehydrogenase iron-sulfur subunit: Thena_1139, Thena_1143; formate dehydrogenase subunit gamma: Thena_1142, Thena_1517.
- 4-Guanidinobutanamide <=> 4-Guanidinobutanoate. 4-Guanidinobutanamide + H2O <=> 4-Guanidinobutanoate + Ammonia (R03180, EC 3.5.1.4). Catalysed by amidase: Thena_0861.
- Indole <=> L-Tryptophan. L-Serine + Indole <=> L-Tryptophan + H2O (R00674, EC 4.2.1.20). Catalysed by tryptophan synthase alpha chain: Thena_1844; tryptophan synthase beta chain: Thena_1843.
- O-Phospho-L-serine <=> L-Cysteine. O-Phospho-L-serine + Hydrogen sulfide <=> L-Cysteine + Orthophosphate (R07274, EC 2.5.1.47). Catalysed by cysteine synthase: Thena_1420.
- Thymine <=> Thymidine. Thymidine + Orthophosphate <=> Thymine + 2-Deoxy-D-ribose 1-phosphate (R01570, EC 2.4.2.2). Catalysed by pyrimidine-nucleoside phosphorylase: Thena_1248.
- dTTP <=> dTMP. dTTP + H2O <=> dTMP + Diphosphate (R11323, EC 3.6.1.9). Catalysed by nucleoside triphosphate diphosphatase: Thena_0481.
- Thymidine <=> dTMP. dTMP + H2O <=> Thymidine + Orthophosphate (R01569, EC 3.1.3.5). Catalysed by 5'/3'-nucleotidase: Thena_1251.
- 7,8-Diaminononanoate <=> 8-Amino-7-(carboxyamino)nonanoate. 7,8-Diaminononanoate + CO2 <=> 8-Amino-7-(carboxyamino)nonanoate (R12933, EC 6.3.3.3). Catalysed by dethiobiotin synthetase: Thena_1826.
- Biotin <=> Biotinyl-5'-AMP. ATP + Biotin <=> Diphosphate + Biotinyl-5'-AMP (R01074, EC 6.3.4.15). Catalysed by BirA family transcriptional regulator, biotin operon repressor / biotin---[acetyl-CoA-carboxylase] ligase: Thena_0906.
- Biotinyl-5'-AMP <=> Holo-[carboxylase]. Biotinyl-5'-AMP + Apo-[carboxylase] <=> AMP + Holo-[carboxylase] (R05145, EC 6.3.4.15). Catalysed by BirA family transcriptional regulator, biotin operon repressor / biotin---[acetyl-CoA-carboxylase] ligase: Thena_0906.
- Allantoate <=> (S)-Ureidoglycine. Allantoate + H2O <=> (S)-Ureidoglycine + Ammonia + CO2 (R02423, EC 3.5.3.9). Catalysed by allantoate deiminase: Thena_1623.
- S-Adenosyl-L-homocysteine <=> S-Inosyl-L-homocysteine. S-Adenosyl-L-homocysteine + H2O <=> S-Inosyl-L-homocysteine + Ammonia (R00193, EC 3.5.4.28). Catalysed by 5-methylthioadenosine/S-adenosylhomocysteine deaminase: Thena_0303.
- Reduced FMN <=> Prenylated FMNH2. Dimethylallyl phosphate + Reduced FMN <=> Prenylated FMNH2 + Orthophosphate (R11225, EC 2.5.1.129). Catalysed by flavin prenyltransferase: Thena_1476.
- 5-Oxoproline <=> L-Glutamate. ATP + 5-Oxoproline + 2 H2O <=> ADP + Orthophosphate + L-Glutamate (R00251, EC 3.5.2.9). Catalysed by 5-oxoprolinase (ATP-hydrolysing) subunit A: Thena_1643.
- Propanoate <=> Propanoyl-CoA. ATP + Propanoate + CoA <=> ADP + Orthophosphate + Propanoyl-CoA (R00920, EC 6.2.1.13). Catalysed by acetate---CoA ligase (ADP-forming): Thena_0341, Thena_1426.
- Propanoate <=> Propanoyl-CoA. ATP + Propanoate + CoA <=> AMP + Diphosphate + Propanoyl-CoA (R00925, EC 6.2.1.1). Catalysed by acetyl-CoA synthetase: Thena_0108, Thena_1015, Thena_1256, Thena_1637.
- myo-Inositol 4-phosphate <=> myo-Inositol. myo-Inositol 4-phosphate + H2O <=> myo-Inositol + Orthophosphate (R01186, EC 3.1.3.25). Catalysed by myo-inositol-1(or 4)-monophosphatase: Thena_0952.
- Agmatine <=> N-Carbamoylputrescine. Agmatine + H2O <=> N-Carbamoylputrescine + Ammonia (R01416, EC 3.5.3.12). Catalysed by agmatine deiminase: Thena_0934.
- N-Carbamoylputrescine <=> Putrescine. N-Carbamoylputrescine + H2O <=> Putrescine + CO2 + Ammonia (R01152, EC 3.5.1.53). Catalysed by N-carbamoylputrescine amidase: Thena_0935.
- 4-Aminobutyraldehyde <=> 4-Aminobutanoate. 4-Aminobutyraldehyde + NADP+ + H2O <=> 4-Aminobutanoate + NADPH + H+ (R01986, EC 1.2.1.3). Catalysed by aldehyde dehydrogenase (NAD+): Thena_0877.
- 4-Aminobutyraldehyde <=> 4-Aminobutanoate. 4-Aminobutyraldehyde + NAD+ + H2O <=> 4-Aminobutanoate + NADH + H+ (R02549, EC 1.2.1.3). Catalysed by aldehyde dehydrogenase (NAD+): Thena_0877.
- 3,4-Dihydroxymandelaldehyde <=> 3,4-Dihydroxyphenylethyleneglycol. 3,4-Dihydroxyphenylethyleneglycol + NAD+ <=> 3,4-Dihydroxymandelaldehyde + NADH + H+ (R04880, EC 1.1.1.1). Catalysed by alcohol dehydrogenase, propanol-preferring: Thena_0865.
- L-Glutamate 5-semialdehyde <=> L-Glutamate. L-Glutamate 5-semialdehyde + NAD+ + H2O <=> L-Glutamate + NADH + H+ (R00245, EC 1.2.1.88). Catalysed by 1-pyrroline-5-carboxylate dehydrogenase: Thena_0703.
- 3'-Phosphoadenylyl sulfate <=> Adenylyl sulfate. 3'-Phosphoadenylyl sulfate + H2O <=> Adenylyl sulfate + Orthophosphate (R00508, EC 3.1.3.7). Catalysed by bifunctional oligoribonuclease and PAP phosphatase NrnA: Thena_0610.
- sn-Glycerol 3-phosphate <=> Glycerone phosphate. sn-Glycerol 3-phosphate + NAD+ <=> Glycerone phosphate + NADH + H+ (R00842, EC 1.1.1.94). Catalysed by glycerol-3-phosphate dehydrogenase (NAD(P)+): Thena_0126.
- sn-Glycerol 3-phosphate <=> Glycerone phosphate. sn-Glycerol 3-phosphate + NADP+ <=> Glycerone phosphate + NADPH + H+ (R00844, EC 1.1.1.94). Catalysed by glycerol-3-phosphate dehydrogenase (NAD(P)+): Thena_0126.
- sn-Glycerol 3-phosphate <=> 1-Acyl-sn-glycerol 3-phosphate. Acyl phosphate + sn-Glycerol 3-phosphate <=> 1-Acyl-sn-glycerol 3-phosphate + Orthophosphate (R12241, EC 2.3.1.275). Catalysed by acyl phosphate:glycerol-3-phosphate acyltransferase: Thena_0125.
- 1,2-Diacyl-sn-glycerol <=> 3-D-Glucosyl-1,2-diacylglycerol. UDP-glucose + 1,2-Diacyl-sn-glycerol <=> UDP + 3-D-Glucosyl-1,2-diacylglycerol (R02689, EC 2.4.1.336). Catalysed by 1,2-diacylglycerol 3-beta-glucosyltransferase: Thena_1494.
- D-Glucose 6-phosphate <=> D-Glucose. ATP + D-Glucose <=> ADP + D-Glucose 6-phosphate (R00299, EC 2.7.1.2). Catalysed by glucokinase: Thena_1402.
- D-Glucose 6-phosphate <=> D-Fructose 6-phosphate (R00771, EC 5.3.1.9). Catalysed by glucose/mannose-6-phosphate isomerase: Thena_0759.
- D-Glucose 6-phosphate <=> 1D-myo-Inositol 3-phosphate (R07324, EC 5.5.1.4). Catalysed by myo-inositol-1-phosphate synthase: Thena_0581.
- Glutathione <=> Cys-Gly. Glutathione + H2O <=> Cys-Gly + L-Glutamate (R00494, EC 3.4.19.13). Catalysed by gamma-glutamyltranspeptidase / glutathione hydrolase: Thena_0049.
- Glutathione <=> (5-L-Glutamyl)-L-amino acid. Glutathione + L-Amino acid <=> Cys-Gly + (5-L-Glutamyl)-L-amino acid (R01262, EC 2.3.2.2). Catalysed by gamma-glutamyltranspeptidase / glutathione hydrolase: Thena_0049.
- R-S-Glutathione <=> R-S-Cysteinylglycine. R-S-Glutathione + H2O <=> R-S-Cysteinylglycine + L-Glutamate (R03916, EC 2.3.2.2). Catalysed by gamma-glutamyltranspeptidase / glutathione hydrolase: Thena_0049.
- Nitroalkane <=> Nitrite. Ethylnitronate + Oxygen + Reduced FMN <=> Acetaldehyde + Nitrite + FMN + H2O (R00025, EC 1.13.12.16). Catalysed by nitronate monooxygenase: Thena_1432.
- Trithionate <=> HSO3-. Trithionate + HO- + NAD+ + 2 H2O <=> 3 HSO3- + NADH + H+ (R00295, EC 1.8.1.22). Catalysed by dissimilatory sulfite reductase alpha subunit: Thena_1367; dissimilatory sulfite reductase beta subunit: Thena_1366.
- L-Asparagine <=> L-Aspartate. L-Asparagine + H2O <=> L-Aspartate + Ammonia (R00485, EC 3.5.1.1). Catalysed by L-asparaginase: Thena_0909.
- ITP <=> IMP. ITP + H2O <=> IMP + Diphosphate (R00720, EC 3.6.1.66). Catalysed by XTP/dITP diphosphohydrolase: Thena_1153; nucleoside triphosphate diphosphatase: Thena_0481.
- ITP <=> IDP. ATP + IDP <=> ADP + ITP (R00722, EC 2.7.4.6). Catalysed by nucleoside-diphosphate kinase: Thena_1833.
- Ethanol <=> Acetaldehyde. Ethanol + NAD+ <=> Acetaldehyde + NADH + H+ (R00754, EC 1.1.1.1). Catalysed by alcohol dehydrogenase, propanol-preferring: Thena_0865.
- Dolichyl phosphate D-mannose <=> GDP-mannose + Dolichyl phosphate. GDP-mannose + Dolichyl phosphate <=> GDP + Dolichyl phosphate D-mannose (R01009, EC 2.4.1.83). Catalysed by dolichol-phosphate mannosyltransferase: Thena_0402, Thena_0843.
- ADP-ribose <=> D-Ribose 5-phosphate. ADP-ribose + H2O <=> AMP + D-Ribose 5-phosphate (R01054, EC 3.6.1.13, 3.6.1.-). Catalysed by ADP-ribose diphosphatase: Thena_0701.
- Acyl-[acyl-carrier protein] <=> trans-2,3-Dehydroacyl-[acyl-carrier protein]. Acyl-[acyl-carrier protein] + NADP+ <=> trans-2,3-Dehydroacyl-[acyl-carrier protein] + NADPH + H+ (R01404, EC 1.3.1.10). Catalysed by enoyl-[acyl-carrier protein] reductase I: Thena_1678.
- 2-Dehydro-3-deoxy-D-xylonate <=> Pyruvate. 2-Dehydro-3-deoxy-D-xylonate <=> Pyruvate + Glycolaldehyde (R01782, EC 4.1.2.28). Catalysed by 2-dehydro-3-deoxy-D-pentonate aldolase: Thena_0868.
- Deoxycytidine <=> dCMP. dCMP + H2O <=> Deoxycytidine + Orthophosphate (R01664, EC 3.1.3.5). Catalysed by 5'/3'-nucleotidase: Thena_1251.
- (R)-S-Lactoylglutathione <=> (R)-Lactate. (R)-S-Lactoylglutathione + H2O <=> Glutathione + (R)-Lactate (R01736, EC 3.1.2.6). Catalysed by hydroxyacylglutathione hydrolase: Thena_0965.
- Imidazole-4-acetaldehyde <=> Imidazole-4-acetate. Imidazole-4-acetaldehyde + NAD+ + H2O <=> Imidazole-4-acetate + NADH + H+ (R04065, EC 1.2.1.3). Catalysed by aldehyde dehydrogenase (NAD+): Thena_0877.
- Nicotinamide-beta-riboside <=> Nicotinamide. Nicotinamide-beta-riboside + Orthophosphate <=> Nicotinamide + alpha-D-Ribose 1-phosphate (R02294, EC 2.4.2.1). Catalysed by purine-nucleoside phosphorylase: Thena_0804.
- Nicotinamide-beta-riboside <=> Nicotinamide D-ribonucleotide. Nicotinamide D-ribonucleotide + H2O <=> Nicotinamide-beta-riboside + Orthophosphate (R02323, EC 3.1.3.5). Catalysed by 5'/3'-nucleotidase: Thena_1251.
- Nicotinamide D-ribonucleotide <=> NAD+. NAD+ + H2O <=> AMP + Nicotinamide D-ribonucleotide (R00103, EC 3.6.1.9). Catalysed by nucleoside triphosphate diphosphatase: Thena_0481.
- Nicotinamide D-ribonucleotide <=> NAD+. ATP + Nicotinamide D-ribonucleotide <=> Diphosphate + NAD+ (R00137, EC 2.7.7.18). Catalysed by nicotinate-nucleotide adenylyltransferase: Thena_1358.
- Deoxycytidine <=> Deoxyuridine. Deoxycytidine + H2O <=> Deoxyuridine + Ammonia (R02485, EC 3.5.4.5). Catalysed by cytidine deaminase: Thena_1498.
- Deoxyuridine <=> dUMP. dUMP + H2O <=> Deoxyuridine + Orthophosphate (R02102, EC 3.1.3.5). Catalysed by 5'/3'-nucleotidase: Thena_1251.
- Deoxyuridine <=> Uracil. Deoxyuridine + Orthophosphate <=> Uracil + 2-Deoxy-D-ribose 1-phosphate (R02484, EC 2.4.2.2, 2.4.2.1). Catalysed by pyrimidine-nucleoside phosphorylase: Thena_1248; purine-nucleoside phosphorylase: Thena_0804.
- beta-D-Fructose 6-phosphate <=> alpha-D-Glucose 6-phosphate. alpha-D-Glucose 6-phosphate <=> beta-D-Fructose 6-phosphate (R02740, EC 5.3.1.9). Catalysed by glucose/mannose-6-phosphate isomerase: Thena_0759.
- 3-Oxoacyl-[acyl-carrier protein] <=> (3R)-3-Hydroxyacyl-[acyl-carrier protein]. (3R)-3-Hydroxyacyl-[acyl-carrier protein] + NADP+ <=> 3-Oxoacyl-[acyl-carrier protein] + NADPH + H+ (R02767, EC 1.1.1.100). Catalysed by 3-oxoacyl-[acyl-carrier protein] reductase: Thena_1434.
- (3R)-3-Hydroxyacyl-[acyl-carrier protein] <=> trans-2,3-Dehydroacyl-[acyl-carrier protein]. (3R)-3-Hydroxyacyl-[acyl-carrier protein] <=> trans-2,3-Dehydroacyl-[acyl-carrier protein] + H2O (R10208, EC 4.2.1.59). Catalysed by 3-hydroxyacyl-[acyl-carrier-protein] dehydratase: Thena_0060.
- UDP-N-acetylmuramoyl-L-alanine <=> UDP-N-acetylmuramoyl-L-alanyl-D-glutamate. ATP + UDP-N-acetylmuramoyl-L-alanine + D-Glutamate <=> ADP + Orthophosphate + UDP-N-acetylmuramoyl-L-alanyl-D-glutamate (R02783, EC 6.3.2.9). Catalysed by UDP-N-acetylmuramoylalanine--D-glutamate ligase: Thena_0663.
- UDP-N-acetylmuramoyl-L-alanyl-gamma-D-glutamyl-L-lysine <=> UDPMurNAc(oyl-L-Ala-D-gamma-Glu-L-Lys-D-Ala-D-Ala). ATP + UDP-N-acetylmuramoyl-L-alanyl-gamma-D-glutamyl-L-lysine + D-Alanyl-D-alanine <=> ADP + Orthophosphate + UDPMurNAc(oyl-L-Ala-D-gamma-Glu-L-Lys-D-Ala-D-Ala) (R04573, EC 6.3.2.10). Catalysed by UDP-N-acetylmuramoyl-tripeptide--D-alanyl-D-alanine ligase: Thena_0661.
- UDPMurNAc(oyl-L-Ala-D-gamma-Glu-L-Lys-D-Ala-D-Ala) <=> MurAc(oyl-L-Ala-D-gamma-Glu-L-Lys-D-Ala-D-Ala)-diphospho-undecaprenol. UDPMurNAc(oyl-L-Ala-D-gamma-Glu-L-Lys-D-Ala-D-Ala) + di-trans,poly-cis-Undecaprenyl phosphate <=> UMP + MurAc(oyl-L-Ala-D-gamma-Glu-L-Lys-D-Ala-D-Ala)-diphospho-undecaprenol (R05629, EC 2.7.8.13). Catalysed by phospho-N-acetylmuramoyl-pentapeptide-transferase: Thena_0662.
- MurAc(oyl-L-Ala-D-gamma-Glu-L-Lys-D-Ala-D-Ala)-diphospho-undecaprenol <=> Undecaprenyl-diphospho-N-acetylmuramoyl-(N-acetylglucosamine)-L-alanyl-gamma-D-glutamyl-L-lysyl-D-alanyl-D-alanine. MurAc(oyl-L-Ala-D-gamma-Glu-L-Lys-D-Ala-D-Ala)-diphospho-undecaprenol + UDP-N-acetyl-alpha-D-glucosamine <=> Undecaprenyl-diphospho-N-acetylmuramoyl-(N-acetylglucosamine)-L-alanyl-gamma-D-glutamyl-L-lysyl-D-alanyl-D-alanine + UDP (R05662, EC 2.4.1.227). Catalysed by UDP-N-acetylglucosamine--N-acetylmuramyl-(pentapeptide) pyrophosphoryl-undecaprenol N-acetylglucosamine transferase: Thena_0665.
- XTP <=> Xanthosine 5'-phosphate. XTP + H2O <=> Xanthosine 5'-phosphate + Diphosphate (R02720, EC 3.6.1.66). Catalysed by XTP/dITP diphosphohydrolase: Thena_1153.
- Pantetheine <=> Pantetheine 4'-phosphate. ATP + Pantetheine <=> ADP + Pantetheine 4'-phosphate (R02971, EC 2.7.1.33). Catalysed by type III pantothenate kinase: Thena_0259.
- UDP-N-acetylmuramoyl-L-alanine <=> UDP-N-acetylmuramate. ATP + UDP-N-acetylmuramate + L-Alanine <=> ADP + Orthophosphate + UDP-N-acetylmuramoyl-L-alanine (R03193, EC 6.3.2.8). Catalysed by UDP-N-acetylmuramate--alanine ligase: Thena_0666.
- 4-Trimethylammoniobutanal <=> 4-Trimethylammoniobutanoate. 4-Trimethylammoniobutanal + NAD+ + H2O <=> 4-Trimethylammoniobutanoate + NADH + H+ (R03283, EC 1.2.1.3). Catalysed by aldehyde dehydrogenase (NAD+): Thena_0877.
- 2',3'-Cyclic AMP <=> 3'-AMP. 2',3'-Cyclic AMP + H2O <=> 3'-AMP (R03537, EC 3.1.4.16). Catalysed by 2',3'-cyclic-nucleotide 2'-phosphodiesterase: Thena_0153.
- 3'-AMP <=> Adenosine. 3'-AMP + H2O <=> Adenosine + Orthophosphate (R01562, EC 3.1.3.6). Catalysed by 5'/3'-nucleotidase: Thena_1251.
- 2',3'-Cyclic UMP <=> 3'-UMP. 2',3'-Cyclic UMP + H2O <=> 3'-UMP (R03538, EC 3.1.4.16). Catalysed by 2',3'-cyclic-nucleotide 2'-phosphodiesterase: Thena_0153.
- 3'-UMP <=> Uridine. 3'-UMP + H2O <=> Uridine + Orthophosphate (R01877, EC 3.1.3.6). Catalysed by 5'/3'-nucleotidase: Thena_1251.
- Carbamate <=> Carbamoyl phosphate. ATP + Carbamate <=> ADP + Carbamoyl phosphate (R01395, EC 6.3.5.5). Catalysed by carbamoyl-phosphate synthase large subunit: Thena_0729; carbamoyl-phosphate synthase small subunit: Thena_0728.
- D-Allose 6-phosphate <=> D-Allulose 6-phosphate (R09030, EC 5.3.1.6). Catalysed by ribose 5-phosphate isomerase B: Thena_0430.
- Hydrogen selenide <=> Selenophosphoric acid. ATP + Hydrogen selenide + H2O <=> AMP + Selenophosphoric acid + Orthophosphate (R03595, EC 2.7.9.3). Catalysed by selenide, water dikinase: Thena_1554.
- Selenophosphoric acid <=> L-Selenocysteinyl-tRNA(Sec). L-Seryl-tRNA(Sec) + Selenophosphoric acid <=> L-Selenocysteinyl-tRNA(Sec) + Orthophosphate (R08219, EC 2.9.1.1). Catalysed by L-seryl-tRNA(Ser) seleniumtransferase: Thena_1119.
- Phylloquinone <=> Phylloquinol. Phylloquinone + NADH + H+ <=> Phylloquinol + NAD+ (R03816, EC 1.6.5.2). Catalysed by NAD(P)H dehydrogenase (quinone): Thena_0928.
- Glutaminyl-tRNA <=> L-Glutamyl-tRNA(Gln). Glutaminyl-tRNA + L-Glutamate + Orthophosphate + ADP <=> L-Glutamyl-tRNA(Gln) + L-Glutamine + ATP + H2O (R03905, EC 6.3.5.7). Catalysed by aspartyl-tRNA(Asn)/glutamyl-tRNA(Gln) amidotransferase subunit A: Thena_0628; aspartyl-tRNA(Asn)/glutamyl-tRNA(Gln) amidotransferase subunit B: Thena_0629; aspartyl-tRNA(Asn)/glutamyl-tRNA(Gln) amidotransferase subunit C: Thena_0627.
- L-Glutamyl-tRNA(Gln) <=> L-Glutamate. ATP + L-Glutamate + tRNA(Gln) <=> AMP + Diphosphate + L-Glutamyl-tRNA(Gln) (R03651, EC 6.1.1.24). Catalysed by nondiscriminating glutamyl-tRNA synthetase: Thena_0312.
- 2',3'-Cyclic CMP <=> 3'-CMP. 2',3'-Cyclic CMP + H2O <=> 3'-CMP (R03929, EC 3.1.4.16). Catalysed by 2',3'-cyclic-nucleotide 2'-phosphodiesterase: Thena_0153.
- 3'-CMP <=> Cytidine. 3'-CMP + H2O <=> Cytidine + Orthophosphate (R02370, EC 3.1.3.6). Catalysed by 5'/3'-nucleotidase: Thena_1251.
- 5-Hydroxyindoleacetaldehyde <=> 5-Hydroxyindoleacetate. 5-Hydroxyindoleacetaldehyde + NAD+ + H2O <=> 5-Hydroxyindoleacetate + H+ + NADH (R04903, EC 1.2.1.3). Catalysed by aldehyde dehydrogenase (NAD+): Thena_0877.
- Selenohomocysteine <=> L-Selenomethionine. Selenohomocysteine + 5-Methyltetrahydropteroyltri-L-glutamate <=> L-Selenomethionine + Tetrahydropteroyltri-L-glutamate (R09365, EC 2.1.1.14). Catalysed by 5-methyltetrahydropteroyltriglutamate--homocysteine methyltransferase: Thena_1374.
- L-Selenomethionine <=> Selenomethionyl-tRNA(Met). ATP + L-Selenomethionine + tRNA(Met) <=> AMP + Diphosphate + Selenomethionyl-tRNA(Met) (R04773, EC 6.1.1.10). Catalysed by methionyl-tRNA synthetase: Thena_0220.
- 2',3'-Cyclic GMP <=> Guanosine 3'-phosphate. 2',3'-Cyclic GMP + H2O <=> Guanosine 3'-phosphate (R05135, EC 3.1.4.16). Catalysed by 2',3'-cyclic-nucleotide 2'-phosphodiesterase: Thena_0153.
- Guanosine 3'-phosphate <=> Guanosine. Guanosine 3'-phosphate + H2O <=> Guanosine + Orthophosphate (R02148, EC 3.1.3.6). Catalysed by 5'/3'-nucleotidase: Thena_1251.
- trans-3-Chloroacrylic acid <=> trans-3-Chloroallyl aldehyde. trans-3-Chloroallyl aldehyde + H2O <=> trans-3-Chloroacrylic acid + 2 H+ (R05237, EC 1.2.1.3). Catalysed by aldehyde dehydrogenase (NAD+): Thena_0877.
- trans-3-Chloroallyl aldehyde <=> trans-3-Chloro-2-propene-1-ol. trans-3-Chloro-2-propene-1-ol + NAD+ <=> trans-3-Chloroallyl aldehyde + NADH + H+ (R05233, EC 1.1.1.1). Catalysed by alcohol dehydrogenase, propanol-preferring: Thena_0865.
- cis-3-Chloroacrylic acid <=> cis-3-Chloroallyl aldehyde. cis-3-Chloroallyl aldehyde + H2O <=> cis-3-Chloroacrylic acid + 2 H+ (R05238, EC 1.2.1.3). Catalysed by aldehyde dehydrogenase (NAD+): Thena_0877.
- cis-3-Chloroallyl aldehyde <=> cis-3-Chloro-2-propene-1-ol. cis-3-Chloro-2-propene-1-ol + NAD+ <=> cis-3-Chloroallyl aldehyde + NADH + H+ (R05234, EC 1.1.1.1). Catalysed by alcohol dehydrogenase, propanol-preferring: Thena_0865.
- Chloroacetic acid <=> Chloroacetaldehyde. Chloroacetaldehyde + NAD+ + H2O <=> Chloroacetic acid + NADH + H+ (R05286, EC 1.2.1.3). Catalysed by aldehyde dehydrogenase (NAD+): Thena_0877.
- (S)-2-Aminobutanoate <=> 2-Oxobutanoate. (S)-2-Aminobutanoate + 2-Oxoglutarate <=> 2-Oxobutanoate + L-Glutamate (R10991, EC 2.6.1.42). Catalysed by branched-chain amino acid aminotransferase: Thena_1020.
- H. pylori KDO2-lipid IVA <=> Stearoyl-KDO2-lipid IVA. Octadecanoyl-[acyl-carrier protein] + H. pylori KDO2-lipid IVA <=> Stearoyl-KDO2-lipid IVA + Acyl-carrier protein (R12193, EC 2.3.1.-). Catalysed by Kdo2-lipid IVA lauroyltransferase/acyltransferase: Thena_1169.
- Acyl-[acyl-carrier protein] <=> Acyl phosphate. Acyl-[acyl-carrier protein] + Orthophosphate <=> Acyl phosphate + Acyl-carrier protein (R12240, EC 2.3.1.274). Catalysed by phosphate acyltransferase: Thena_1437.
- Acyl-[acyl-carrier protein] + Malonyl-[acyl-carrier protein] <=> 3-Oxoacyl-[acyl-carrier protein] + CO2 + Acyl-carrier protein (R02768, EC 2.3.1.179). Catalysed by 3-oxoacyl-[acyl-carrier-protein] synthase II: Thena_1431.

[Other genes on the map]
- Thena_0593: ATP synthase subunit c [K02110]
- Thena_0596: ATP synthase subunit alpha [K02111; EC 7.1.2.2, 7.2.2.1]
- Thena_0598: ATP synthase subunit beta [K02112; EC 7.1.2.2, 7.2.2.1]
- Thena_0599: ATP synthase epsilon chain [K02114]
- Thena_0597: ATP synthase gamma chain [K02115]
- Thena_0130: glycosyl transferase family 9 [K02843; EC 2.4.99.24]
- Thena_0850: glycosyl transferase family 9 [K02843; EC 2.4.99.24]
- Thena_1397: glycosyl transferase family 9 [K02843; EC 2.4.99.24]
- Thena_1506: glycosyl transferase family 9 [K02843; EC 2.4.99.24]
- Thena_1663: glycosyl transferase family 9 [K02843; EC 2.4.99.24]
- Thena_1507: O-antigen polymerase [K02847; EC 2.4.99.26]
- Thena_0851: glycosyl transferase family 9 [K02849; EC 2.4.99.25]
- Thena_0659: Peptidoglycan glycosyltransferase [K03587; EC 3.4.16.4]
- Thena_0719: penicillin-binding protein, 1A family [K05366; EC 2.4.99.28, 3.4.16.4]
- Thena_0683: penicillin-binding protein 2 [K05515; EC 3.4.16.4]
- Thena_0092: TQO small subunit DoxD domain-containing protein [K05908; EC 1.8.5.2]

[Modules complete in this genome]
- Lysine biosynthesis, DAP aminotransferase pathway, aspartate => lysine (M00527)
- Valine/isoleucine biosynthesis, pyruvate => valine / 2-oxobutanoate => isoleucine (M00019)
- Cysteine biosynthesis, serine => cysteine (M00021)
- Tryptophan biosynthesis, chorismate => tryptophan (M00023)
- Ornithine biosynthesis, glutamate => ornithine (M00028)
- Adenine ribonucleotide biosynthesis, IMP => ADP,ATP (M00049)
- Guanine ribonucleotide biosynthesis, IMP => GDP,GTP (M00050)
- Pyrimidine ribonucleotide biosynthesis, UMP => UDP/UTP,CDP/CTP (M00052)
- CMP-KDO biosynthesis, ribulose-5P => CMP-KDO (M00063)
- C1-unit interconversion, prokaryotes (M00140)
- Glycolysis, core module involving three-carbon compounds (M00002)
- Gluconeogenesis, oxaloacetate => fructose-6P (M00003)
- PRPP biosynthesis, ribose-5P => PRPP (M00005)
- NAD biosynthesis, aspartate => quinolinate => NAD (M00115)
- Pantothenate biosynthesis, valine/L-aspartate => pantothenate (M00119)
- Pentose phosphate pathway, non-oxidative phase, fructose-6P => ribose-5P (M00007)
- Proline biosynthesis, glutamate => proline (M00015)
- Threonine biosynthesis, aspartate => homoserine => threonine (M00018)
- Coenzyme A biosynthesis, pantothenate => CoA (M00120)
- Biotin biosynthesis, pimeloyl-ACP/CoA => biotin (M00123)
- Glycine cleavage system (M00621)
- Isoleucine biosynthesis, threonine => 2-oxobutanoate => isoleucine (M00570)
- F-type ATPase, prokaryotes and chloroplasts (M00157)
- Leucine biosynthesis, 2-oxoisovalerate => 2-oxoisocaproate (M00432)
- Fatty acid biosynthesis, elongation (M00083)
- Pyruvate oxidation, pyruvate => acetyl-CoA (M00307)
- Reductive pentose phosphate cycle (Calvin cycle) (M00165)
- Arginine biosynthesis, ornithine => arginine (M00844)
- dTDP-L-Rha biosynthesis, Glc-1P => dTDP-L-Rha (M00793)
- Proline degradation, proline => glutamate (M00970)
- UDP-GlcNAc biosynthesis, prokaryotes, Fru-6P => UDP-GlcNAc (M00909)
- UDP-MurNAc biosynthesis, Fru-6P => UDP-MurNAc (M00995)
- PreQ1 biosynthesis, GTP => 7-Aminomethyl-7-deazaguanine (M00988)
- UDP-ManNAcA biosynthesis, UDP-GlcNAc => UDP-ManNAcA (M01014)

[Related pathways]
- Glycolysis / Gluconeogenesis; Citrate cycle (TCA cycle); Pentose phosphate pathway; Pentose and glucuronate interconversions; Fructose and mannose metabolism; Galactose metabolism; Fatty acid biosynthesis; Fatty acid degradation; Mycolic acid biosynthesis; Ubiquinone and other terpenoid-quinone biosynthesis; Oxidative phosphorylation; Arginine biosynthesis; Purine metabolism; Pyrimidine metabolism; Alanine, aspartate and glutamate metabolism; Glycine, serine and threonine metabolism; Monobactam biosynthesis; Cysteine and methionine metabolism; Valine, leucine and isoleucine degradation; Valine, leucine and isoleucine biosynthesis; Lysine biosynthesis; Lysine degradation; Arginine and proline metabolism; Carbapenem biosynthesis; Histidine metabolism; Tyrosine metabolism; Phenylalanine metabolism; Tryptophan metabolism; Phenylalanine, tyrosine and tryptophan biosynthesis; Novobiocin biosynthesis; beta-Alanine metabolism; Selenocompound metabolism; Cyanoamino acid metabolism; D-Amino acid metabolism; Glutathione metabolism; Starch and sucrose metabolism; Amino sugar and nucleotide sugar metabolism; Streptomycin biosynthesis; Polyketide sugar unit biosynthesis; Acarbose and validamycin biosynthesis; Lipopolysaccharide biosynthesis; O-Antigen nucleotide sugar biosynthesis; O-Antigen repeat unit biosynthesis; Exopolysaccharide biosynthesis; Peptidoglycan biosynthesis; Teichoic acid biosynthesis; Glycerolipid metabolism; Inositol phosphate metabolism; Glycerophospholipid metabolism; Pyruvate metabolism; Chloroalkane and chloroalkene degradation; Naphthalene degradation; Aminobenzoate degradation; Glyoxylate and dicarboxylate metabolism; Nitrotoluene degradation; Propanoate metabolism; Styrene degradation; Butanoate metabolism; C5-Branched dibasic acid metabolism; One carbon pool by folate; Methane metabolism; Carbon fixation by Calvin cycle; Other carbon fixation pathways; Thiamine metabolism; Riboflavin metabolism; Vitamin B6 metabolism; Nicotinate and nicotinamide metabolism; Pantothenate and CoA biosynthesis; Biotin metabolism; Lipoic acid metabolism; Folate biosynthesis; Porphyrin metabolism; Terpenoid backbone biosynthesis; Nitrogen metabolism; Sulfur metabolism; Biosynthesis of vancomycin group antibiotics
